One subsystem of Alcanivorax-pacificus (paromita98/RECONSTRUCTION-OF-GENOME-SCALE-METABOLIC-MODEL), a genome-scale metabolic model of Isoalcanivorax pacificus: 6 reactions and 2 genes.

reaction | equation | compartment | EC | gene rule | PMID
4-Coumarate:CoA ligase (AMP-forming) | ATP + CoA + 4-Coumarate → PPi + H+ + AMP + 4-Coumaroyl-CoA | cytosol | 6.2.1.12 | - | -
Caffeate:CoA ligase (AMP-forming) | ATP + CoA + Caffeate → PPi + H+ + AMP + Caffeoyl-CoA | cytosol | 6.2.1.12 | - | -
Ferulate:CoA ligase (AMP-forming) | ATP + CoA + Ferulate → PPi + H+ + AMP + Feruloyl-CoA | cytosol | 6.2.1.34 | NZ_CP004387_1_1498127_1499629 or NZ_CP004387_1_2578865_2577330 | -
Sinapate:CoA ligase (AMP-forming) | ATP + CoA + Sinapate → PPi + H+ + AMP + Sinapoyl-CoA | cytosol | 6.2.1.12 | - | -
trans-Cinnamate:CoA ligase (AMP-forming) | ATP + CoA + (E)-Cinnamate → PPi + H+ + AMP + Cinnamoyl-CoA | cytosol | 6.2.1.12 | - | -
4-coumarate:CoA ligase (AMP-forming) | ATP + CoA + 5-Hydroxyferulate → PPi + AMP + 5-Hydroxyferuloyl-CoA | cytosol | 6.2.1.12 | - | -

Genes: NZ_CP004387_1_1498127_1499629, NZ_CP004387_1_2578865_2577330

Subsystem: avenanthramide biosynthesis